# Metabolic pathways - Epilithonimonas vandammei (part 3 of 3)
KEGG pathway eva01100
Organism: Epilithonimonas vandammei (Prokaryotes > Bacteria > Bacteroidota > Epilithonimonas)
Projected from a reference pathway through KEGG orthologs, so not all of it need apply to this organism.
Only part of this genome's gene assignments is listed here.

[Further reactions]
* UDP-alpha-D-galactose <=> UDP-glucose. UDP-glucose <=> UDP-alpha-D-galactose (R00291, EC 5.1.3.2). Catalysed by UDP-glucose 4-epimerase: galE (EIB75_06820).
* 3-Phosphonooxypyruvate <=> O-Phospho-L-serine. O-Phospho-L-serine + 2-Oxoglutarate <=> 3-Phosphonooxypyruvate + L-Glutamate (R04173, EC 2.6.1.52). Catalysed by phosphoserine aminotransferase: serC.
* Prephenate <=> Phenylpyruvate. Prephenate <=> Phenylpyruvate + H2O + CO2 (R01373, EC 4.2.1.51). Catalysed by prephenate dehydratase: pheA (EIB75_10350).
* alpha-D-Glucose 6-phosphate <=> D-Glucose 1-phosphate. D-Glucose 1-phosphate <=> alpha-D-Glucose 6-phosphate (R00959, EC 5.4.2.2). Catalysed by phosphoglucomutase: EIB75_07435.
* CDP-diacylglycerol <=> Phosphatidylserine. CDP-diacylglycerol + L-Serine <=> CMP + Phosphatidylserine (R01800, EC 2.7.8.8). Catalysed by CDP-diacylglycerol---serine O-phosphatidyltransferase: EIB75_14680.
* L-Arogenate <=> L-Phenylalanine. L-Arogenate <=> L-Phenylalanine + H2O + CO2 (R00691, EC 4.2.1.51). Catalysed by prephenate dehydratase: pheA.
* L-Glutamate 5-semialdehyde <=> L-Glutamate. L-Glutamate 5-semialdehyde + NADP+ + H2O <=> L-Glutamate + NADPH + H+ (R13148, EC 1.2.1.88). Catalysed by 1-pyrroline-5-carboxylate dehydrogenase: pruA (EIB75_09380).
* Hexadecanoic acid <=> Palmitoyl-CoA. ATP + Hexadecanoic acid + CoA <=> AMP + Palmitoyl-CoA + Diphosphate (R01280, EC 6.2.1.3). Catalysed by long-chain-fatty-acid---CoA ligase: EIB75_06350.
* Ubiquinone + NADH + H+ => Ubiquinol + NAD+. Ubiquinone + NADH + H+ + 4 H+ <=> Ubiquinol + NAD+ + 4 H+ (R11945, EC 7.1.1.2). Catalysed by NADH-quinone oxidoreductase subunit E: EIB75_05115; NADH-quinone oxidoreductase subunit F: nuoF (EIB75_05100); NADH-quinone oxidoreductase subunit G: EIB75_05090; NADH-quinone oxidoreductase subunit H: nuoH (EIB75_05085); NADH-quinone oxidoreductase subunit J: EIB75_05075; NADH-quinone oxidoreductase subunit K: nuoK (EIB75_05070).
* Plastoquinol + Oxidized plastocyanin => Plastoquinone + Reduced plastocyanin. Plastoquinol + 2 Oxidized plastocyanin + 2 H+ <=> Plastoquinone + 2 Reduced plastocyanin + 4 H+ (R03817, EC 7.1.1.6). Catalysed by cytochrome b6-f complex iron-sulfur subunit: EIB75_06625.
* 2-Oxoadipate <=> Glutaryl-CoA. 2-Oxoadipate + CoA + NAD+ <=> Glutaryl-CoA + CO2 + NADH + H+ (R01933, EC 1.2.1.-). Catalysed by dihydrolipoyl dehydrogenase: lpdA; 2-oxoglutarate dehydrogenase E2 component (dihydrolipoamide succinyltransferase): odhB.
* Malonyl-[acyl-carrier protein] + Hexadecanoyl-[acp] <=> 3-Oxostearoyl-[acp]. Hexadecanoyl-[acp] + Malonyl-[acyl-carrier protein] <=> 3-Oxostearoyl-[acp] + Acyl-carrier protein + CO2 (R07762, EC 2.3.1.179). Catalysed by 3-oxoacyl-[acyl-carrier-protein] synthase II: fabF.
* Retinol <=> Retinal. Retinol + NAD+ <=> Retinal + NADH + H+ (R02124, EC 1.1.1.1). Catalysed by alcohol dehydrogenase, propanol-preferring: adhP (EIB75_14410).
* Hexadecanoyl-[acp] <=> Hexadecenoyl-[acyl-carrier protein]. Hexadecanoyl-[acp] + 2 Reduced ferredoxin + Oxygen + 2 H+ <=> Hexadecenoyl-[acyl-carrier protein] + 2 Oxidized ferredoxin + 2 H2O (R08161, EC 1.14.19.2). Catalysed by acyl-[acyl-carrier protein] desaturase: EIB75_04040.
* Acetoacetyl-CoA <=> (S)-3-Hydroxybutanoyl-CoA. (S)-3-Hydroxybutanoyl-CoA + NADP+ <=> Acetoacetyl-CoA + NADPH + H+ (R01976, EC 1.1.1.157). Catalysed by 3-hydroxybutyryl-CoA dehydrogenase: EIB75_12645, EIB75_15030.
* Crotonoyl-CoA <=> Butanoyl-CoA. Butanoyl-CoA + NAD+ <=> Crotonoyl-CoA + NADH + H+ (R01171, EC 1.3.1.44). Catalysed by enoyl-[acyl-carrier protein] reductase / trans-2-enoyl-CoA reductase (NAD+): EIB75_14310.
* L-Glutamate <=> (S)-1-Pyrroline-5-carboxylate. (S)-1-Pyrroline-5-carboxylate + NAD+ + 2 H2O <=> L-Glutamate + NADH + H+ (R00707, EC 1.2.1.88). Catalysed by 1-pyrroline-5-carboxylate dehydrogenase: pruA.
* L-erythro-4-Hydroxyglutamate <=> L-1-Pyrroline-3-hydroxy-5-carboxylate. L-1-Pyrroline-3-hydroxy-5-carboxylate + NAD+ + 2 H2O <=> L-erythro-4-Hydroxyglutamate + NADH + H+ (R04444, EC 1.2.1.88). Catalysed by 1-pyrroline-5-carboxylate dehydrogenase: pruA.
* L-erythro-4-Hydroxyglutamate <=> L-1-Pyrroline-3-hydroxy-5-carboxylate. L-1-Pyrroline-3-hydroxy-5-carboxylate + NADP+ + 2 H2O <=> L-erythro-4-Hydroxyglutamate + NADPH + H+ (R04445, EC 1.2.1.88). Catalysed by 1-pyrroline-5-carboxylate dehydrogenase: pruA.
* L-erythro-4-Hydroxyglutamate <=> L-4-Hydroxyglutamate semialdehyde. L-erythro-4-Hydroxyglutamate + NADH + H+ <=> L-4-Hydroxyglutamate semialdehyde + NAD+ + H2O (R05051, EC 1.2.1.88). Catalysed by 1-pyrroline-5-carboxylate dehydrogenase: pruA.
* Glycine <=> L-2-Amino-3-oxobutanoic acid. Acetyl-CoA + Glycine <=> CoA + L-2-Amino-3-oxobutanoic acid (R00371, EC 2.3.1.29). Catalysed by glycine C-acetyltransferase: EIB75_05240.
* Acetate <=> Acetyl adenylate. ATP + Acetate <=> Diphosphate + Acetyl adenylate (R00316, EC 6.2.1.1). Catalysed by acetyl-CoA synthetase: acs.
* Acetyl adenylate <=> Acetyl-CoA. Acetyl adenylate + CoA <=> AMP + Acetyl-CoA (R00236, EC 6.2.1.1). Catalysed by acetyl-CoA synthetase: acs.
* Acetaldehyde <=> Acetate. Acetaldehyde + NADP+ + H2O <=> Acetate + NADPH + H+ (R00711, EC 1.2.1.-). Catalysed by aldehyde dehydrogenase: EIB75_14405.
* alpha-D-Ribose 1,2-cyclic phosphate 5-phosphate <=> D-Ribose 1,5-bisphosphate. alpha-D-Ribose 1,2-cyclic phosphate 5-phosphate + H2O <=> D-Ribose 1,5-bisphosphate (R10205, EC 3.1.4.55). Catalysed by phosphoribosyl 1,2-cyclic phosphate phosphodiesterase: EIB75_00235.
* Pyruvate <=> Acetyl-CoA. Pyruvate + CoA + NAD+ <=> Acetyl-CoA + CO2 + NADH + H+ (R00209, EC 1.2.1.104). Catalysed by pyruvate dehydrogenase E1 component subunit alpha: pdhA (EIB75_06275); pyruvate dehydrogenase E1 component subunit beta: EIB75_14705; dihydrolipoyl dehydrogenase: lpdA.
* D-Alanine <=> D-Alanyl-D-alanine. ATP + 2 D-Alanine <=> ADP + Orthophosphate + D-Alanyl-D-alanine (R01150, EC 6.3.2.4). Catalysed by D-alanine-D-alanine ligase: EIB75_04705.
* Phosphoenolpyruvate <=> Pyruvate. Nucleoside triphosphate + Pyruvate <=> NDP + Phosphoenolpyruvate (R02320, EC 2.7.1.40). Catalysed by pyruvate kinase: pyk.
* Oxaloacetate <=> L-Aspartate. L-Aspartate + H2O + Oxygen <=> Oxaloacetate + Ammonia + Hydrogen peroxide (R00357, EC 1.4.3.16). Catalysed by L-aspartate oxidase: nadB.
* 2-Oxoglutarate <=> Succinyl-CoA. 2-Oxoglutarate + CoA + NAD+ <=> Succinyl-CoA + CO2 + NADH + H+ (R08549, EC 1.2.1.105). Catalysed by 2-oxoglutarate dehydrogenase E1 component: EIB75_07065; dihydrolipoyl dehydrogenase: lpdA; 2-oxoglutarate dehydrogenase E2 component (dihydrolipoamide succinyltransferase): odhB.
* Phenylpyruvate <=> 2-Hydroxyphenylacetate. Phenylpyruvate + Oxygen <=> 2-Hydroxyphenylacetate + CO2 (R01372, EC 1.13.11.27). Catalysed by 4-hydroxyphenylpyruvate dioxygenase: hppD.
* Itaconate <=> Itaconyl-CoA. ATP + Itaconate + CoA <=> ADP + Orthophosphate + Itaconyl-CoA (R02404, EC 6.2.1.5). Catalysed by succinyl-CoA synthetase alpha subunit: sucD.
* GDP <=> GTP. GTP + Pyruvate <=> GDP + Phosphoenolpyruvate (R00430, EC 2.7.1.40). Catalysed by pyruvate kinase: pyk.
* Guanine <=> GMP. GMP + Diphosphate <=> Guanine + 5-Phospho-alpha-D-ribose 1-diphosphate (R01229, EC 2.4.2.8). Catalysed by hypoxanthine phosphoribosyltransferase: hpt (EIB75_04955).
* Xanthine <=> Xanthosine 5'-phosphate. Xanthosine 5'-phosphate + Diphosphate <=> Xanthine + 5-Phospho-alpha-D-ribose 1-diphosphate (R02142, EC 2.4.2.8). Catalysed by hypoxanthine phosphoribosyltransferase: hpt.
* Xanthosine 5'-phosphate <=> Xanthosine. Xanthosine 5'-phosphate + H2O <=> Xanthosine + Orthophosphate (R02719, EC 3.1.3.5). Catalysed by 5'/3'-nucleotidase: surE.
* Xanthosine <=> Xanthine. Xanthosine + Orthophosphate <=> Xanthine + alpha-D-Ribose 1-phosphate (R02297, EC 2.4.2.1). Catalysed by purine-nucleoside phosphorylase: deoD.
* dGTP <=> dGMP. dGTP + H2O <=> dGMP + Diphosphate (R01855, EC 3.6.1.-). Catalysed by XTP/dITP diphosphohydrolase: rdgB (EIB75_07310).
* dGTP <=> Deoxyguanosine. dGTP + H2O <=> Deoxyguanosine + Triphosphate (R01856, EC 3.1.5.1). Catalysed by dGTPase: dgt (EIB75_09275).
* Deoxyguanosine <=> dGMP. dGMP + H2O <=> Deoxyguanosine + Orthophosphate (R01968, EC 3.1.3.5). Catalysed by 5'/3'-nucleotidase: surE.
* Deoxyguanosine <=> Guanine. Deoxyguanosine + Orthophosphate <=> Guanine + 2-Deoxy-D-ribose 1-phosphate (R01969, EC 2.4.2.1). Catalysed by purine-nucleoside phosphorylase: deoD.
* Tetrahydrofolate <=> 10-Formyltetrahydrofolate. 10-Formyltetrahydrofolate + H2O <=> Formate + Tetrahydrofolate (R00944, EC 3.5.1.10). Catalysed by formyltetrahydrofolate deformylase: purU (EIB75_08510).
* Tetrahydrofolate <=> 5,10-Methenyltetrahydrofolate. 5'-Phosphoribosylglycinamide + 5,10-Methenyltetrahydrofolate + H2O <=> 5'-Phosphoribosyl-N-formylglycinamide + Tetrahydrofolate (R04326, EC 2.1.2.2). Catalysed by phosphoribosylglycinamide formyltransferase 1: purN.
* Thiosulfate <=> Sulfite. Thiosulfate + Cyanide ion <=> Sulfite + Thiocyanate (R01931, EC 2.8.1.1). Catalysed by thiosulfate sulfurtransferase: EIB75_07165.
* Adenosine <=> Adenine. Adenosine + Orthophosphate <=> Adenine + alpha-D-Ribose 1-phosphate (R01561, EC 2.4.2.1). Catalysed by purine-nucleoside phosphorylase: deoD.
* dATP <=> dADP. dATP + Pyruvate <=> dADP + Phosphoenolpyruvate (R01138, EC 2.7.1.40). Catalysed by pyruvate kinase: pyk.
* dAMP <=> Deoxyadenosine. dAMP + H2O <=> Deoxyadenosine + Orthophosphate (R02088, EC 3.1.3.5). Catalysed by 5'/3'-nucleotidase: surE.
* Deoxyadenosine <=> Adenine. Deoxyadenosine + Orthophosphate <=> Adenine + 2-Deoxy-D-ribose 1-phosphate (R02557, EC 2.4.2.1). Catalysed by purine-nucleoside phosphorylase: deoD.
* dAMP <=> Deoxyadenosine. ATP + Deoxyadenosine <=> ADP + dAMP (R02089, EC 2.7.1.76). Catalysed by deoxyadenosine/deoxycytidine kinase: EIB75_03595.
* Hypoxanthine <=> Deoxyinosine. Deoxyinosine + Orthophosphate <=> Hypoxanthine + 2-Deoxy-D-ribose 1-phosphate (R02748, EC 2.4.2.1). Catalysed by purine-nucleoside phosphorylase: deoD.
* IMP <=> Hypoxanthine. IMP + Diphosphate <=> Hypoxanthine + 5-Phospho-alpha-D-ribose 1-diphosphate (R01132, EC 2.4.2.8). Catalysed by hypoxanthine phosphoribosyltransferase: hpt.
* Dimethylallyl diphosphate <=> tRNA containing 6-isopentenyladenosine. Dimethylallyl diphosphate + tRNA adenine <=> Diphosphate + tRNA containing 6-isopentenyladenosine (R01122, EC 2.5.1.75). Catalysed by tRNA dimethylallyltransferase: miaA (EIB75_11965).
* beta-D-Glucose <=> beta-D-Glucose 6-phosphate. ATP + beta-D-Glucose <=> ADP + beta-D-Glucose 6-phosphate (R01600, EC 2.7.1.2). Catalysed by glucokinase: EIB75_11460.
* alpha-D-Glucose <=> Dextrin. Dextrin + H2O <=> D-Glucose + Dextrin (R01791, EC 3.2.1.3). Catalysed by glucan 1,4-alpha-glucosidase: EIB75_04135.
* CTP <=> CMP. CTP + H2O <=> CMP + Diphosphate (R00515, EC 3.6.1.-). Catalysed by nucleoside triphosphate pyrophosphatase: maf (EIB75_11410).
* CMP <=> Cytidine. CMP + H2O <=> Cytidine + Orthophosphate (R00511, EC 3.1.3.5). Catalysed by 5'/3'-nucleotidase: surE.
* Cytidine <=> Uridine. Cytidine + H2O <=> Uridine + Ammonia (R01878, EC 3.5.4.5). Catalysed by cytidine deaminase: cdd (EIB75_05450).
* Uroporphyrinogen I <=> Coproporphyrinogen I. Uroporphyrinogen I <=> Coproporphyrinogen I + 4 CO2 (R04972, EC 4.1.1.37). Catalysed by uroporphyrinogen decarboxylase: hemE.
* Hydroxyproline <=> L-1-Pyrroline-3-hydroxy-5-carboxylate. Hydroxyproline + NAD+ <=> L-1-Pyrroline-3-hydroxy-5-carboxylate + NADH + H+ (R03291, EC 1.5.1.2). Catalysed by pyrroline-5-carboxylate reductase: proC.
* Hydroxyproline <=> L-1-Pyrroline-3-hydroxy-5-carboxylate. Hydroxyproline + NADP+ <=> L-1-Pyrroline-3-hydroxy-5-carboxylate + NADPH + H+ (R03293, EC 1.5.1.2). Catalysed by pyrroline-5-carboxylate reductase: proC.
* alpha-D-Ribose 1-phosphate <=> D-Ribose 5-phosphate (R01057, EC 5.4.2.2). Catalysed by phosphoglucomutase: EIB75_07435.
* UMP <=> UTP. UTP + H2O <=> UMP + Diphosphate (R00662, EC 3.6.1.-). Catalysed by nucleoside triphosphate pyrophosphatase: maf.
* UMP <=> Uridine. UMP + H2O <=> Uridine + Orthophosphate (R00963, EC 3.1.3.5). Catalysed by 5'/3'-nucleotidase: surE.
* Thiamin diphosphate <=> Thiamin monophosphate. Thiamin diphosphate + H2O <=> Thiamin monophosphate + Orthophosphate (R00615, EC 3.6.1.-). Catalysed by ribosome biogenesis GTPase / thiamine phosphate phosphatase: rsgA.
* 2-Polyprenyl-6-methoxy-1,4-benzoquinone <=> 2-Polyprenyl-3-methyl-6-methoxy-1,4-benzoquinone. 2-Polyprenyl-6-methoxy-1,4-benzoquinone + S-Adenosyl-L-methionine <=> 2-Polyprenyl-3-methyl-6-methoxy-1,4-benzoquinone + S-Adenosyl-L-homocysteine (R08774). Catalysed by demethylmenaquinone methyltransferase / 2-methoxy-6-polyprenyl-1,4-benzoquinol methylase: ubiE.
* UDP-N-acetylmuramoyl-L-alanyl-gamma-D-glutamyl-meso-2,6-diaminopimelate <=> UDP-N-acetylmuramoyl-L-alanyl-D-glutamyl-6-carboxy-L-lysyl-D-alanyl-D-alanine. ATP + UDP-N-acetylmuramoyl-L-alanyl-gamma-D-glutamyl-meso-2,6-diaminopimelate + D-Alanyl-D-alanine <=> ADP + Orthophosphate + UDP-N-acetylmuramoyl-L-alanyl-D-glutamyl-6-carboxy-L-lysyl-D-alanyl-D-alanine (R04617, EC 6.3.2.10). Catalysed by UDP-N-acetylmuramoyl-tripeptide--D-alanyl-D-alanine ligase: murF (EIB75_15640).
* Undecaprenyl-diphospho-N-acetylmuramoyl-L-alanyl-D-glutamyl-meso-2,6-diaminopimeloyl-D-alanyl-D-alanine <=> Undecaprenyl-diphospho-N-acetylmuramoyl-(N-acetylglucosamine)-L-alanyl-D-glutamyl-meso-2,6-diaminopimeloyl-D-alanyl-D-alanine. Undecaprenyl-diphospho-N-acetylmuramoyl-L-alanyl-D-glutamyl-meso-2,6-diaminopimeloyl-D-alanyl-D-alanine + UDP-N-acetyl-alpha-D-glucosamine <=> Undecaprenyl-diphospho-N-acetylmuramoyl-(N-acetylglucosamine)-L-alanyl-D-glutamyl-meso-2,6-diaminopimeloyl-D-alanyl-D-alanine + UDP (R05032, EC 2.4.1.227). Catalysed by UDP-N-acetylglucosamine--N-acetylmuramyl-(pentapeptide) pyrophosphoryl-undecaprenol N-acetylglucosamine transferase: murG (EIB75_01525).
* Nicotinate D-ribonucleotide <=> Nicotinate. Nicotinate D-ribonucleotide + Diphosphate + ADP + Orthophosphate <=> Nicotinate + 5-Phospho-alpha-D-ribose 1-diphosphate + ATP + H2O + H+ (R01724, EC 6.3.4.21). Catalysed by nicotinate phosphoribosyltransferase: pncB (EIB75_13335).
* Nicotinate D-ribonucleotide <=> Nicotinate D-ribonucleoside. Nicotinate D-ribonucleotide + H2O <=> Nicotinate D-ribonucleoside + Orthophosphate (R03346, EC 3.1.3.5). Catalysed by 5'/3'-nucleotidase: surE.
* Nicotinate D-ribonucleoside <=> Nicotinate. Nicotinate D-ribonucleoside + Orthophosphate <=> Nicotinate + alpha-D-Ribose 1-phosphate + H+ (R02295, EC 2.4.2.1). Catalysed by purine-nucleoside phosphorylase: deoD.
* dGDP <=> dGTP. dGTP + Pyruvate <=> dGDP + Phosphoenolpyruvate (R01858, EC 2.7.1.40). Catalysed by pyruvate kinase: pyk.
* Indole <=> L-Tryptophan. L-Serine + Indole <=> L-Tryptophan + H2O (R00674, EC 4.2.1.20). Catalysed by tryptophan synthase beta chain: trpB.
* Pyridoxal phosphate <=> Pyridoxamine phosphate. Pyridoxamine phosphate + H2O + Oxygen <=> Pyridoxal phosphate + Ammonia + Hydrogen peroxide (R00277, EC 1.4.3.5). Catalysed by pyridoxamine 5'-phosphate oxidase: pdxH.
* D-Glucono-1,5-lactone <=> beta-D-Glucose. beta-D-Glucose + NAD+ <=> D-Glucono-1,5-lactone + NADH + H+ (R01520, EC 1.1.1.47). Catalysed by glucose 1-dehydrogenase: EIB75_11900.
* D-Glucono-1,5-lactone <=> beta-D-Glucose. beta-D-Glucose + NADP+ <=> D-Glucono-1,5-lactone + NADPH + H+ (R01521, EC 1.1.1.47). Catalysed by glucose 1-dehydrogenase: EIB75_11900.
* Thymidine <=> dTMP. ATP + Thymidine <=> ADP + dTMP (R01567, EC 2.7.1.21). Catalysed by thymidine kinase: EIB75_10965.
* dTTP <=> dTMP. dTTP + H2O <=> dTMP + Diphosphate (R11323, EC 3.6.1.-). Catalysed by nucleoside triphosphate pyrophosphatase: maf.
* Thymidine <=> dTMP. dTMP + H2O <=> Thymidine + Orthophosphate (R01569, EC 3.1.3.5). Catalysed by 5'/3'-nucleotidase: surE.
* Starch <=> alpha-D-Glucose. Starch + H2O <=> D-Glucose + Starch (R01790, EC 3.2.1.3). Catalysed by glucan 1,4-alpha-glucosidase: EIB75_04135.
* Maltose <=> D-Glucose. Amylose + n D-Glucose <=> n Maltose (R05196, EC 2.4.1.25). Catalysed by 4-alpha-glucanotransferase: EIB75_04355.
* Molybdoenzyme molybdenum cofactor <=> Guanylyl molybdenum cofactor. Molybdoenzyme molybdenum cofactor + GTP <=> Guanylyl molybdenum cofactor + Diphosphate (R11581, EC 2.7.7.77). Catalysed by molybdenum cofactor guanylyltransferase: EIB75_06655.
* Propanoate <=> Propanoyl-CoA. ATP + Propanoate + CoA <=> AMP + Diphosphate + Propanoyl-CoA (R00925, EC 6.2.1.1). Catalysed by acetyl-CoA synthetase: acs.
* D-Tagatose 6-phosphate <=> D-Tagatose 1,6-bisphosphate. D-Tagatose 6-phosphate + ATP <=> D-Tagatose 1,6-bisphosphate + ADP (R03236, EC 2.7.1.11). Catalysed by 6-phosphofructokinase 1: pfkA.
* D-Tagatose 6-phosphate <=> D-Tagatose 1,6-bisphosphate. CTP + D-Tagatose 6-phosphate <=> CDP + D-Tagatose 1,6-bisphosphate (R03237, EC 2.7.1.11). Catalysed by 6-phosphofructokinase 1: pfkA.
* D-Tagatose 6-phosphate <=> D-Tagatose 1,6-bisphosphate. UTP + D-Tagatose 6-phosphate <=> UDP + D-Tagatose 1,6-bisphosphate (R03238, EC 2.7.1.11). Catalysed by 6-phosphofructokinase 1: pfkA.
* D-Tagatose 6-phosphate <=> D-Tagatose 1,6-bisphosphate. ITP + D-Tagatose 6-phosphate <=> IDP + D-Tagatose 1,6-bisphosphate (R03239, EC 2.7.1.11). Catalysed by 6-phosphofructokinase 1: pfkA.
* Agmatine <=> N-Carbamoylputrescine. Agmatine + H2O <=> N-Carbamoylputrescine + Ammonia (R01416, EC 3.5.3.12). Catalysed by agmatine deiminase: EIB75_08530.
* N-Carbamoylputrescine <=> Putrescine. N-Carbamoylputrescine + H2O <=> Putrescine + CO2 + Ammonia (R01152, EC 3.5.1.53). Catalysed by N-carbamoylputrescine amidase: EIB75_08540.
* 3,4-Dihydroxymandelaldehyde <=> 3,4-Dihydroxyphenylethyleneglycol. 3,4-Dihydroxyphenylethyleneglycol + NAD+ <=> 3,4-Dihydroxymandelaldehyde + NADH + H+ (R04880, EC 1.1.1.1). Catalysed by alcohol dehydrogenase, propanol-preferring: adhP.
* L-Glutamate 5-semialdehyde <=> L-Glutamate. L-Glutamate 5-semialdehyde + NAD+ + H2O <=> L-Glutamate + NADH + H+ (R00245, EC 1.2.1.88). Catalysed by 1-pyrroline-5-carboxylate dehydrogenase: pruA.
* sn-Glycerol 3-phosphate <=> Glycerol. ATP + Glycerol <=> ADP + sn-Glycerol 3-phosphate (R00847, EC 2.7.1.30). Catalysed by glycerol kinase: glpK (EIB75_02580).
* D-Glucose 6-phosphate <=> D-Glucose. ATP + D-Glucose <=> ADP + D-Glucose 6-phosphate (R00299, EC 2.7.1.2). Catalysed by glucokinase: EIB75_11460.
* D-Glucose 6-phosphate <=> D-Fructose 6-phosphate (R00771, EC 5.3.1.9). Catalysed by glucose-6-phosphate isomerase: EIB75_01075.
* Glutathione <=> Cys-Gly. Glutathione + H2O <=> Cys-Gly + L-Glutamate (R00494, EC 3.4.19.13). Catalysed by gamma-glutamyltranspeptidase / glutathione hydrolase: ggt (EIB75_10440).
* Cys-Gly <=> Glycine + L-Cysteine. Cys-Gly + H2O <=> L-Cysteine + Glycine (R00899, EC 3.4.11.2). Catalysed by aminopeptidase N: EIB75_00360.
* Glutathione <=> (5-L-Glutamyl)-L-amino acid. Glutathione + L-Amino acid <=> Cys-Gly + (5-L-Glutamyl)-L-amino acid (R01262, EC 2.3.2.2). Catalysed by gamma-glutamyltranspeptidase / glutathione hydrolase: ggt.
* R-S-Glutathione <=> R-S-Cysteinylglycine. R-S-Glutathione + H2O <=> R-S-Cysteinylglycine + L-Glutamate (R03916, EC 2.3.2.2). Catalysed by gamma-glutamyltranspeptidase / glutathione hydrolase: ggt.
* R-S-Cysteinylglycine <=> S-Substituted L-cysteine. R-S-Cysteinylglycine + H2O <=> S-Substituted L-cysteine + Glycine (R04951, EC 3.4.11.2). Catalysed by aminopeptidase N: EIB75_00360.
* L-Asparagine <=> L-Aspartate. L-Asparagine + H2O <=> L-Aspartate + Ammonia (R00485, EC 3.5.1.1). Catalysed by L-asparaginase: EIB75_10315.
* L-Asparagine <=> L-Aspartate. ATP + L-Aspartate + L-Glutamine + H2O <=> AMP + Diphosphate + L-Asparagine + L-Glutamate (R00578, EC 6.3.5.4). Catalysed by asparagine synthase (glutamine-hydrolysing): EIB75_03515.
* ITP <=> IMP. ITP + H2O <=> IMP + Diphosphate (R00720, EC 3.6.1.66). Catalysed by XTP/dITP diphosphohydrolase: rdgB.
* Ethanol <=> Acetaldehyde. Ethanol + NAD+ <=> Acetaldehyde + NADH + H+ (R00754, EC 1.1.1.1). Catalysed by alcohol dehydrogenase, propanol-preferring: adhP.
* D-Ribose <=> D-Ribose 5-phosphate. ATP + D-Ribose <=> ADP + D-Ribose 5-phosphate (R01051, EC 2.7.1.15). Catalysed by ribokinase: EIB75_14915.
* Deoxycytidine <=> dCMP. dCMP + H2O <=> Deoxycytidine + Orthophosphate (R01664, EC 3.1.3.5). Catalysed by 5'/3'-nucleotidase: surE.
* Deoxycytidine <=> dCMP. ATP + Deoxycytidine <=> ADP + dCMP (R01666, EC 2.7.1.74). Catalysed by deoxyadenosine/deoxycytidine kinase: EIB75_03595.
* Pyridoxal <=> Pyridoxamine. Pyridoxamine + H2O + Oxygen <=> Pyridoxal + Ammonia + Hydrogen peroxide (R01710, EC 1.4.3.5). Catalysed by pyridoxamine 5'-phosphate oxidase: pdxH.
* Pyridoxal <=> Pyridoxine. Pyridoxine + Oxygen <=> Pyridoxal + Hydrogen peroxide (R01711, EC 1.4.3.5). Catalysed by pyridoxamine 5'-phosphate oxidase: pdxH.
* Nicotinamide-beta-riboside <=> Nicotinamide. Nicotinamide-beta-riboside + Orthophosphate <=> Nicotinamide + alpha-D-Ribose 1-phosphate (R02294, EC 2.4.2.1). Catalysed by purine-nucleoside phosphorylase: deoD.
* Nicotinamide-beta-riboside <=> Nicotinamide D-ribonucleotide. Nicotinamide D-ribonucleotide + H2O <=> Nicotinamide-beta-riboside + Orthophosphate (R02323, EC 3.1.3.5). Catalysed by 5'/3'-nucleotidase: surE.
* Nicotinamide D-ribonucleotide <=> NAD+. ATP + Nicotinamide D-ribonucleotide <=> Diphosphate + NAD+ (R00137, EC 2.7.7.18). Catalysed by nicotinate-nucleotide adenylyltransferase: EIB75_02140.
* Deoxycytidine <=> Deoxyuridine. Deoxycytidine + H2O <=> Deoxyuridine + Ammonia (R02485, EC 3.5.4.5). Catalysed by cytidine deaminase: cdd.
* Deoxyuridine <=> dUMP. ATP + Deoxyuridine <=> ADP + dUMP (R02099, EC 2.7.1.21). Catalysed by thymidine kinase: EIB75_10965.
* Deoxyuridine <=> dUMP. dUMP + H2O <=> Deoxyuridine + Orthophosphate (R02102, EC 3.1.3.5). Catalysed by 5'/3'-nucleotidase: surE.
* Deoxyuridine <=> Uracil. Deoxyuridine + Orthophosphate <=> Uracil + 2-Deoxy-D-ribose 1-phosphate (R02484, EC 2.4.2.1). Catalysed by purine-nucleoside phosphorylase: deoD.
* beta-D-Fructose 6-phosphate <=> alpha-D-Glucose 6-phosphate. alpha-D-Glucose 6-phosphate <=> beta-D-Fructose 6-phosphate (R02740, EC 5.3.1.9). Catalysed by glucose-6-phosphate isomerase: EIB75_01075.
* 2-Deoxy-D-ribose 5-phosphate <=> D-Glyceraldehyde 3-phosphate. 2-Deoxy-D-ribose 5-phosphate <=> D-Glyceraldehyde 3-phosphate + Acetaldehyde (R01066, EC 4.1.2.4). Catalysed by deoxyribose-phosphate aldolase: deoC (EIB75_03170).
* 2-Deoxy-D-ribose 5-phosphate <=> Deoxyribose. 2-Deoxy-D-ribose 5-phosphate + ADP <=> Deoxyribose + ATP (R02750, EC 2.7.1.15). Catalysed by ribokinase: EIB75_14915.
* UDP-N-acetylmuramoyl-L-alanine <=> UDP-N-acetylmuramoyl-L-alanyl-D-glutamate. ATP + UDP-N-acetylmuramoyl-L-alanine + D-Glutamate <=> ADP + Orthophosphate + UDP-N-acetylmuramoyl-L-alanyl-D-glutamate (R02783, EC 6.3.2.9). Catalysed by UDP-N-acetylmuramoylalanine--D-glutamate ligase: murD (EIB75_01515).
* UDP-N-acetylmuramoyl-L-alanyl-gamma-D-glutamyl-L-lysine <=> UDPMurNAc(oyl-L-Ala-D-gamma-Glu-L-Lys-D-Ala-D-Ala). ATP + UDP-N-acetylmuramoyl-L-alanyl-gamma-D-glutamyl-L-lysine + D-Alanyl-D-alanine <=> ADP + Orthophosphate + UDPMurNAc(oyl-L-Ala-D-gamma-Glu-L-Lys-D-Ala-D-Ala) (R04573, EC 6.3.2.10). Catalysed by UDP-N-acetylmuramoyl-tripeptide--D-alanyl-D-alanine ligase: murF.
* MurAc(oyl-L-Ala-D-gamma-Glu-L-Lys-D-Ala-D-Ala)-diphospho-undecaprenol <=> Undecaprenyl-diphospho-N-acetylmuramoyl-(N-acetylglucosamine)-L-alanyl-gamma-D-glutamyl-L-lysyl-D-alanyl-D-alanine. MurAc(oyl-L-Ala-D-gamma-Glu-L-Lys-D-Ala-D-Ala)-diphospho-undecaprenol + UDP-N-acetyl-alpha-D-glucosamine <=> Undecaprenyl-diphospho-N-acetylmuramoyl-(N-acetylglucosamine)-L-alanyl-gamma-D-glutamyl-L-lysyl-D-alanyl-D-alanine + UDP (R05662, EC 2.4.1.227). Catalysed by UDP-N-acetylglucosamine--N-acetylmuramyl-(pentapeptide) pyrophosphoryl-undecaprenol N-acetylglucosamine transferase: murG.
* XTP <=> Xanthosine 5'-phosphate. XTP + H2O <=> Xanthosine 5'-phosphate + Diphosphate (R02720, EC 3.6.1.66). Catalysed by XTP/dITP diphosphohydrolase: rdgB.
* 3'-AMP <=> Adenosine. 3'-AMP + H2O <=> Adenosine + Orthophosphate (R01562, EC 3.1.3.6). Catalysed by 5'/3'-nucleotidase: surE.
* 3'-UMP <=> Uridine. 3'-UMP + H2O <=> Uridine + Orthophosphate (R01877, EC 3.1.3.6). Catalysed by 5'/3'-nucleotidase: surE.
* D-Allose 6-phosphate <=> D-Allulose 6-phosphate (R09030, EC 5.3.1.6). Catalysed by ribose 5-phosphate isomerase B: rpiB.
* L-Selenocysteine <=> L-Alanine + Hydrogen selenide. L-Selenocysteine + Reduced acceptor <=> Hydrogen selenide + L-Alanine + Acceptor (R03599, EC 4.4.1.16). Catalysed by cysteine desulfurase / selenocysteine lyase: EIB75_01365.
* Glutaminyl-tRNA <=> L-Glutamine. ATP + L-Glutamine + tRNA(Gln) <=> AMP + Diphosphate + Glutaminyl-tRNA (R03652, EC 6.1.1.18). Catalysed by glutaminyl-tRNA synthetase: EIB75_10130.
* 3'-CMP <=> Cytidine. 3'-CMP + H2O <=> Cytidine + Orthophosphate (R02370, EC 3.1.3.6). Catalysed by 5'/3'-nucleotidase: surE.
* Guanosine 3'-phosphate <=> Guanosine. Guanosine 3'-phosphate + H2O <=> Guanosine + Orthophosphate (R02148, EC 3.1.3.6). Catalysed by 5'/3'-nucleotidase: surE.
* trans-3-Chloroallyl aldehyde <=> trans-3-Chloro-2-propene-1-ol. trans-3-Chloro-2-propene-1-ol + NAD+ <=> trans-3-Chloroallyl aldehyde + NADH + H+ (R05233, EC 1.1.1.1). Catalysed by alcohol dehydrogenase, propanol-preferring: adhP.
* cis-3-Chloroallyl aldehyde <=> cis-3-Chloro-2-propene-1-ol. cis-3-Chloro-2-propene-1-ol + NAD+ <=> cis-3-Chloroallyl aldehyde + NADH + H+ (R05234, EC 1.1.1.1). Catalysed by alcohol dehydrogenase, propanol-preferring: adhP.
* H. pylori KDO2-lipid IVA <=> Stearoyl-KDO2-lipid IVA. Octadecanoyl-[acyl-carrier protein] + H. pylori KDO2-lipid IVA <=> Stearoyl-KDO2-lipid IVA + Acyl-carrier protein (R12193, EC 2.3.1.-). Catalysed by Kdo2-lipid IVA lauroyltransferase/acyltransferase: EIB75_08295.
* Acyl-[acyl-carrier protein] + Malonyl-[acyl-carrier protein] <=> 3-Oxoacyl-[acyl-carrier protein] + CO2 + Acyl-carrier protein (R02768, EC 2.3.1.179). Catalysed by 3-oxoacyl-[acyl-carrier-protein] synthase II: fabF.

[Other genes on the map]
* atpB (EIB75_04435): F-type H+-transporting ATPase subunit a [K02108]
* EIB75_04440: hypothetical protein [K02110]
* atpH (EIB75_04450): F-type H+-transporting ATPase subunit delta [K02113]
* EIB75_07490: F0F1 ATP synthase subunit epsilon [K02114]
* atpG (EIB75_04460): F-type H+-transporting ATPase subunit gamma [K02115]
* dacB (EIB75_00310): serine-type D-Ala-D-Ala carboxypeptidase/endopeptidase (penicillin-binding protein 4) [K07259; EC 3.4.16.4, 3.4.21.-]
* dacB (EIB75_06510): serine-type D-Ala-D-Ala carboxypeptidase/endopeptidase (penicillin-binding protein 4) [K07259; EC 3.4.16.4, 3.4.21.-]
* ccoN (EIB75_02445): cytochrome c oxidase cbb3-type subunit I/II [K15862; EC 7.1.1.9]

[Modules complete in this genome]
* Valine/isoleucine biosynthesis, pyruvate => valine / 2-oxobutanoate => isoleucine (M00019)
* Tryptophan biosynthesis, chorismate => tryptophan (M00023)
* Histidine biosynthesis, PRPP => histidine (M00026)
* De novo purine biosynthesis, PRPP + glutamine => IMP (M00048)
* Adenine ribonucleotide biosynthesis, IMP => ADP,ATP (M00049)
* Cytochrome c oxidase, cbb3-type (M00156)
* beta-Oxidation, acyl-CoA synthesis (M00086)
* CMP-KDO biosynthesis, ribulose-5P => CMP-KDO (M00063)
* Histidine degradation, histidine => N-formiminoglutamate => glutamate (M00045)
* Citrate cycle, first carbon oxidation, oxaloacetate => 2-oxoglutarate (M00010)
* Citrate cycle, second carbon oxidation, 2-oxoglutarate => oxaloacetate (M00011)
* Glyoxylate cycle (M00012)
* Glycolysis, core module involving three-carbon compounds (M00002)
* Gluconeogenesis, oxaloacetate => fructose-6P (M00003)
* Glycolysis (Embden-Meyerhof pathway), glucose => pyruvate (M00001)
* NAD biosynthesis, aspartate => quinolinate => NAD (M00115)
* Pentose phosphate pathway, non-oxidative phase, fructose-6P => ribose-5P (M00007)
* Coenzyme A biosynthesis, pantothenate => CoA (M00120)
* Glycine cleavage system (M00621)
* Isoleucine biosynthesis, threonine => 2-oxobutanoate => isoleucine (M00570)
* F-type ATPase, prokaryotes and chloroplasts (M00157)
* Leucine biosynthesis, 2-oxoisovalerate => 2-oxoisocaproate (M00432)
* Fatty acid biosynthesis, elongation (M00083)
* Phosphatidylethanolamine (PE) biosynthesis, PA => PS => PE (M00093)
* dTDP-L-Rha biosynthesis, Glc-1P => dTDP-L-Rha (M00793)
* Glycogen biosynthesis, glucose-1P => glycogen/starch (M00854)
* Lipoic acid biosynthesis, plants and bacteria, octanoyl-ACP => dihydrolipoyl-E2/H (M00881)
* Proline metabolism (M00972)
* GDP-Man biosynthesis, Fru-6P => GDP-Man (M01000)

[Related pathways]
* Glycolysis / Gluconeogenesis; Citrate cycle (TCA cycle); Pentose phosphate pathway; Pentose and glucuronate interconversions; Fructose and mannose metabolism; Galactose metabolism; Ascorbate and aldarate metabolism; Fatty acid biosynthesis; Fatty acid degradation; Ubiquinone and other terpenoid-quinone biosynthesis; Oxidative phosphorylation; Arginine biosynthesis; Purine metabolism; Pyrimidine metabolism; Alanine, aspartate and glutamate metabolism; Glycine, serine and threonine metabolism; Monobactam biosynthesis; Cysteine and methionine metabolism; Valine, leucine and isoleucine degradation; Valine, leucine and isoleucine biosynthesis; Lysine biosynthesis; Lysine degradation; Arginine and proline metabolism; Histidine metabolism; Tyrosine metabolism; Phenylalanine metabolism; Benzoate degradation; Tryptophan metabolism; Phenylalanine, tyrosine and tryptophan biosynthesis; Novobiocin biosynthesis; beta-Alanine metabolism; Taurine and hypotaurine metabolism; Selenocompound metabolism; Cyanoamino acid metabolism; D-Amino acid metabolism; Glutathione metabolism; Starch and sucrose metabolism; Amino sugar and nucleotide sugar metabolism; Streptomycin biosynthesis; Polyketide sugar unit biosynthesis; Acarbose and validamycin biosynthesis; Lipopolysaccharide biosynthesis; O-Antigen nucleotide sugar biosynthesis; O-Antigen repeat unit biosynthesis; Exopolysaccharide biosynthesis; Peptidoglycan biosynthesis; Teichoic acid biosynthesis; Glycerolipid metabolism; Inositol phosphate metabolism; Glycerophospholipid metabolism; alpha-Linolenic acid metabolism; Pyruvate metabolism; Chloroalkane and chloroalkene degradation; Naphthalene degradation; Glyoxylate and dicarboxylate metabolism; Propanoate metabolism; Styrene degradation; Butanoate metabolism; C5-Branched dibasic acid metabolism; One carbon pool by folate; Methane metabolism; Carbon fixation by Calvin cycle; Other carbon fixation pathways; Thiamine metabolism; Riboflavin metabolism; Vitamin B6 metabolism; Nicotinate and nicotinamide metabolism; Pantothenate and CoA biosynthesis; Biotin metabolism; Lipoic acid metabolism; Folate biosynthesis; Porphyrin metabolism; Terpenoid backbone biosynthesis; Carotenoid biosynthesis; Pinene, camphor and geraniol degradation; Nitrogen metabolism; Sulfur metabolism; Degradation of flavonoids; Biosynthesis of various plant secondary metabolites; Biosynthesis of unsaturated fatty acids
